NAD salvage pathway I (PNC VI cycle) in an organism or community that the file does not name
Subsystem of output_orthofinder_from_UTI89 (PaulineGHG/aucomana), a genome-scale metabolic model of an organism or community that the file does not name. It holds 6 reactions and 6 genes.

reaction | equation | compartment | EC | gene rule | PMID
NADPYROPHOSPHAT-RXN: NADH pyrophosphatase | NAD+ + H2O -> AMP + β-nicotinamide D-ribonucleotide + 2 H+ | cytosol | - | LF82_1530 | -
NICOTINAMID-RXN: pyrazinamidase/nicotinamidase | nicotinamide + H2O -> ammonium + nicotinate | cytosol | - | (LF82_1676) or (LF82_595) | -
NICOTINATEPRIBOSYLTRANS-RXN: nicotinate phosphoribosyltransferase | nicotinate + ATP + 5-phospho-α-D-ribose 1-diphosphate + H2O -> β-nicotinate D-ribonucleotide + diphosphate + ADP + phosphate | cytosol | - | LF82_1677 | -
NICONUCADENYLYLTRAN-RXN: nicotinate-nucleotide adenylyltransferase | β-nicotinate D-ribonucleotide + ATP + H+ -> nicotinate adenine dinucleotide + diphosphate | cytosol | - | LF82_1435 | -
NAD-SYNTH-GLN-RXN: NH(3)-dependent NAD(+) synthetase | ATP + L-glutamine + nicotinate adenine dinucleotide + H2O -> H+ + L-glutamate + AMP + diphosphate + NAD+ | cytosol | - | LF82_1436 | -
NAD-SYNTH-NH3-RXN: NH(3)-dependent NAD(+) synthetase | nicotinate adenine dinucleotide + ammonium + ATP -> H+ + AMP + diphosphate + NAD+ | cytosol | - | LF82_1436 | -